AGORA2 Helicobacter pylori NQ4228: Terpenoid backbone biosynthesis
Organism: Helicobacter pylori NQ4228
14 reactions and 9 genes.
Reactions are grouped by the subsystem they have in other AGORA2 strains.

1. 1-deoxy-D-xylulose 5-phosphate synthase, EC 4.1.3.37
   Glyceraldehyde 3-phosphate + H+ + Pyruvate => CO2 + 1-deoxy-D-xylulose 5-phosphate  (cytoplasm)
   Genes: 992025.3.811.peg
   MetaNetX MNXR55306

2. 1-deoxy-D-xylulose reductoisomerase, reversible, EC 1.1.1.267
   1-deoxy-D-xylulose 5-phosphate + H+ + NADPH <=> 2-C-methyl-D-erythritol 4-phosphate + NADP+  (cytoplasm)
   Genes: DV45_RS04445 or WP_000260776.1
   MetaNetX MNXR1818

3. 2-C-methyl-D-erythritol 4-phosphate cytidylyltransferase, EC 2.7.7.60
   2-C-methyl-D-erythritol 4-phosphate + CTP + H+ => 4-(cytidine 5-diphospho)-2-C-methyl-D-erythritol + Diphosphate  (cytoplasm)
   Genes: DV45_RS06540
   MetaNetX MNXR69431

4. 4-(cytidine 5-diphospho)-2-C-methyl-D-erythritol kinase, EC 2.7.1.148
   4-(cytidine 5-diphospho)-2-C-methyl-D-erythritol + ATP => 2-phospho-4-(cytidine 5-diphospho)-2-C-methyl-D-erythritol + ADP + H+  (cytoplasm)
   Genes: DV45_RS02515
   MetaNetX MNXR1102

5. 2-C-methyl-D-erythritol 2,4-cyclodiphosphate synthase, EC 4.6.1.12
   2-phospho-4-(cytidine 5-diphospho)-2-C-methyl-D-erythritol => 2-C-methyl-D-erythritol 2,4-cyclodiphosphate + CMP  (cytoplasm)
   Genes: DV45_RS06540
   MetaNetX MNXR3474

6. 2C-methyl-D-erythritol 2,4 cyclodiphosphate dehydratase, EC 1.17.7.1
   2-C-methyl-D-erythritol 2,4-cyclodiphosphate + NADH => 1-hydroxy-2-methyl-2-(E)-butenyl 4-diphosphate + H2O + NAD+  (cytoplasm)
   Genes: DV45_RS07380
   MetaNetX MNXR55700

7. 1-hydroxy-2-methyl-2-(E)-butenyl 4-diphosphate reductase (dmpp), EC 1.17.1.2
   1-hydroxy-2-methyl-2-(E)-butenyl 4-diphosphate + H+ + NADH => Dimethylallyl diphosphate + H2O + NAD+  (cytoplasm)
   Genes: WP_000403562.1 or DV45_RS05875
   MetaNetX MNXR68731

8. 4-hydroxy-3-methylbut-2-enyl diphosphate reductase (NADP), reversible, EC 1.17.1.2
   1-hydroxy-2-methyl-2-(E)-butenyl 4-diphosphate + H+ + NADPH <=> Dimethylallyl diphosphate + H2O + NADP+  (cytoplasm)
   Genes: DV45_RS05875 or WP_000403562.1
   MetaNetX MNXR71767

9. dimethylallyl-diphosphate:leachianone-G 2-dimethylallyltransferase
   Dimethylallyl diphosphate + Leachianone G <=> Diphosphate + Sophoraflavanone G  (cytoplasm)
   Genes: DV45_RS02390

10. 1-hydroxy-2-methyl-2-(E)-butenyl 4-diphosphate reductase (ipdp), EC 1.17.1.2
   1-hydroxy-2-methyl-2-(E)-butenyl 4-diphosphate + H+ + NADH => H2O + Isopentenyl diphosphate + NAD+  (cytoplasm)
   Genes: DV45_RS05875 or WP_000403562.1
   MetaNetX MNXR55660

11. all-trans-Heptaprenyltransferase, EC 2.5.1.90
   all-trans-Heptaprenyl diphosphate + Isopentenyl diphosphate => all-trans-Octaprenyl diphosphate + Diphosphate  (cytoplasm)
   MetaNetX MNXR74518

12. trans-hexaprenyltranstransferase, EC 2.5.1.30
   all-trans-Hexaprenyl diphosphate + Isopentenyl diphosphate => all-trans-Heptaprenyl diphosphate + Diphosphate  (cytoplasm)
   MetaNetX MNXR69238

13. Hexaprenyl-pyrophosphate-synthase, EC 2.5.1.83
   Farnesyl diphosphate + 3 Isopentenyl diphosphate => all-trans-Hexaprenyl diphosphate + 3 Diphosphate  (cytoplasm)
   MetaNetX MNXR57406

14. isopentenyl-diphosphateNAD(P)+ oxidoreductase, EC 1.17.1.2
   1-hydroxy-2-methyl-2-(E)-butenyl 4-diphosphate + H+ + NADPH => H2O + Isopentenyl diphosphate + NADP+  (cytoplasm)
   Genes: DV45_RS05875 or WP_000403562.1
   MetaNetX MNXR57060

Genes: DV45_RS02515, WP_000403562.1, DV45_RS05875, DV45_RS04445, WP_000260776.1, 992025.3.811.peg, DV45_RS02390, DV45_RS07380, DV45_RS06540